AGORA2 Staphylococcus aureus M1510: Heme synthesis
Organism: Staphylococcus aureus M1510
10 reactions and 10 genes.

1. glutamate-1-semialdehyde aminotransferase, EC 5.4.3.8
   L-Glutamate 1-semialdehyde ⇌ 5-Amino-4-oxopentanoate  (cytosol)
   Genes: WWS_RS12360 or WWS_RS13490

2. Porphobilinogen Synthase, EC 4.2.1.24
   2 5-Amino-4-oxopentanoate → 2 Water + proton + Porphobilinogen  (cytosol)
   Genes: WWS_RS12365

3. Hydroxymethylbilane Synthase, EC 2.5.1.61, 4.3.1.8
   Water + 4 Porphobilinogen → Hydroxymethylbilane + 4 Ammonium  (cytosol)
   Genes: WWS_RS12375

4. Uroporphyrinogen-Iii Synthase, EC 4.2.1.75
   Hydroxymethylbilane → Water + Uroporphyrinogen III  (cytosol)
   Genes: WWS_RS12370

5. Uroporphyrinogen Decarboxylase (Uroporphyrinogen Iii), EC 4.1.1.37
   4 proton + Uroporphyrinogen III → 4 Carbon dioxide + Coproporphyrinogen III  (cytosol)
   Genes: WWS_RS13205

6. Coproporphyrinogen Oxidase (O2 Required), EC 1.3.3.3
   Coproporphyrinogen III + 2 proton + O2 → 2 Carbon dioxide + 2 Water + Protoporphyrinogen IX  (cytosol)
   Genes: WWS_RS11965

7. protoporphyrin hydrolase, EC 1.3.3.4
   3 O2 + 2 Protoporphyrinogen IX → 6 Water + 2 Protoporphyrin  (cytosol)
   Genes: WWS_RS13195

8. Ferrochelatase, Cytosol
   Fe2+ + Protoporphyrin → 2 proton + Protoheme  (cytosol)
   Genes: WWS_RS13200

9. Heme O synthase, EC 2.5.1.-
   Farnesyl diphosphate + Water + Protoheme → Heme O + Diphosphate  (cytosol)
   Genes: WWS_RS09060

10. uroporphyrinogen decarboxylase (uroporphyrinogen I), EC 4.1.1.37
   UroporphyrinogenI + 4 proton → 4 Carbon dioxide + Coproporphyrinogen I  (cytosol)
   Genes: WWS_RS13205